Biotin metabolism in Bacteroides sp. D22
Subsystem of AGORA 1.03 Bacteroides sp. D22, a genome-scale metabolic model of Bacteroides sp. D22. It holds 17 reactions and 12 genes.

- L-alanine + H+ + Pimeloyl-CoA <=> 8-Amino-7-oxononanoate + CO2 + CoA in the cytosol. 8-amino-7-oxononanoate synthase (EC 2.3.1.47), encoded by 585544.3.peg.2295 or 585544.3.peg.2908 or 585544.3.peg.4552.
- 8-Amino-7-oxononanoate + S-Adenosyl-L-methionine <=> S-Adenosyl-4-methylthio-2-oxobutanoate + 7,8-Diaminononanoate in the cytosol. adenosylmethionine-8-amino-7-oxononanoate transaminase (EC 2.6.1.62), encoded by 585544.3.peg.2294.
- ATP + CO2 + 7,8-Diaminononanoate => ADP + Dethiobiotin + 3 H+ + phosphate in the cytosol. dethiobiotin synthase (EC 6.3.3.3), encoded by 585544.3.peg.2298.
- S-Adenosyl-L-methionine + Dethiobiotin + Sulfur => Biotin + 5-Deoxyadenosine + H+ + L-methionine in the cytosol. Biotin synthase (EC 2.8.1.6), encoded by 585544.3.peg.2294.
- L-alanine + H+ + Pimeloyl-ACP <=> 8-Amino-7-oxononanoate + acyl carrier protein + CO2 in the cytosol. 8-amino-7-oxononanoate synthase (pimeloyl-ACP) (EC 2.3.1.47), encoded by 585544.3.peg.2295 or 585544.3.peg.2908 or 585544.3.peg.4552.
- Biotinyl-5-AMP + Diphosphate => ATP + Biotin + H+ in the cytosol. biotin-[acetyl-CoA-carboxylase] ligase, irreversible, encoded by 585544.3.peg.4176.
- Holocarboxylase (biotin covalent bound to Lys residue of apoC) + ATP + Bicarbonate => ADP + Carboxybiotin-carboxyl-carrier protein + H+ + phosphate in the cytosol. biotin-carboxyl-carrier-protein:carbon-dioxide ligase (ADP-forming), encoded by (585544.3.peg.13 and 585544.3.peg.14 and 585544.3.peg.4176) or (585544.3.peg.2305 and 585544.3.peg.2306 and 585544.3.peg.4176).
- S-Adenosyl-L-methionine + Malonyl-CoA => S-Adenosyl-L-homocysteine + Malonyl-CoA methyl ester in the cytosol. Malonyl-CoA methyltransferase BioC, no gene assigned.
- H+ + Malonyl-[acyl-carrier protein] + Malonyl-CoA methyl ester => 3-ketoglutaryl-ACP methyl ester + CO2 + CoA in the cytosol. Malonyl-CoA condensation catalyzed by FabH, encoded by 585544.3.peg.2297.
- 3-ketoglutaryl-ACP methyl ester + H+ + NADPH => 3-hydroxyglutaryl-ACP methyl ester + NADP+ in the cytosol. 3-ketoacyl-ACP-reductase (FabG), encoded by 585544.3.peg.2297.
- 3-hydroxyglutaryl-ACP methyl ester => Enoylglutaryl-ACP methyl ester + H2O in the cytosol. 3-hydroxyacyl-ACP-dehydratase (FabZ), encoded by 585544.3.peg.2297.
- Enoylglutaryl-ACP methyl ester + H+ + NADPH => Glutaryl-ACP methyl ester + NADP+ in the cytosol. Enoyl-ACP-reductase (FabI), encoded by 585544.3.peg.2297.
- Glutaryl-ACP methyl ester + H+ + Malonyl-[acyl-carrier protein] => 3-ketopimeloyl-ACP methyl ester + acyl carrier protein + CO2 in the cytosol. Glutaryl-ACP condensation catalyzed by FabB or FabF, encoded by 585544.3.peg.2297.
- 3-ketopimeloyl-ACP methyl ester + H+ + NADPH => 3-hydroxypimeloyl-ACP methyl ester + NADP+ in the cytosol. 3-ketoacyl-ACP-reductase (FabG), encoded by 585544.3.peg.2297.
- 3-hydroxypimeloyl-ACP methyl ester => Enoylpimeloyl-ACP methyl ester + H2O in the cytosol. 3-hydroxyacyl-ACP-dehydratase (FabZ), encoded by 585544.3.peg.2297.
- Enoylpimeloyl-ACP methyl ester + H+ + NADPH => NADP+ + Pimeloyl-ACP methyl ester in the cytosol. Enoyl-ACP-reductase (FabI), encoded by 585544.3.peg.2297.
- H2O + Pimeloyl-ACP methyl ester => H+ + methanol + Pimeloyl-ACP in the cytosol. Cleavage of ester from pimeloyl-ACP methyl ester (BioH), encoded by 585544.3.peg.2296.